A KEGG organism pathway
Organism: Lactiplantibacillus plantarum B21 (Prokaryotes > Bacteria > Bacilli > Lactiplantibacillus)
The steps and any description are KEGG's general ones. This genome's genes are matched to them by orthology.

[Reactions]
* 2-Hydroxymuconate <=> gamma-Oxalocrotonate (R03966, EC 5.3.2.6). Catalysed by 4-oxalocrotonate tautomerase: SH83_07135.
* 2-Carboxy-2,5-dihydro-5-oxofuran-2-acetate <=> 2-Oxo-2,3-dihydrofuran-5-acetate. 2-Carboxy-2,5-dihydro-5-oxofuran-2-acetate <=> 2-Oxo-2,3-dihydrofuran-5-acetate + CO2 (R03470, EC 4.1.1.44). Catalysed by 4-carboxymuconolactone decarboxylase: SH83_12015, SH83_13090.

Name of this pathway: Benzoate degradation - Lactiplantibacillus plantarum B21
KEGG pathway lpb00362
Class: Metabolism > Xenobiotics biodegradation and metabolism
